A KEGG organism pathway
Organism: Geobacillus sp. LC300 (Prokaryotes > Bacteria > Bacilli > Geobacillus)
Genes are placed on KEGG's reference pathway by orthology. The organism may not use every step.
Only part of this genome's gene assignments is listed here.

## Genes
- IB49_00910: dihydrofolate reductase [K00287; EC 1.5.1.3]
- IB49_13855: methionine synthase [K00548; EC 2.1.1.13]
- IB49_09390: serine hydroxymethyltransferase [K00600; EC 2.1.2.1]
- IB49_04055: hypothetical protein [K01934; EC 6.3.3.2]

Name of this pathway: Folate transport and metabolism - Geobacillus sp. LC300
KEGG pathway gel04981
Class: Organismal Systems > Digestive system
